GCF_001425355 (apachecolab/GEM-Generation-Pipeline): Exchange and demand reactions
Organism: an organism or community that the file does not name
12 reactions.

Boundary reactions, extracellular space, both ways: 2-Oxobutanoate; Trans 4 Hydroxy L proline; L-Fucose; Propanoyl phosphate; Salicylate; D-tartrate.

Boundary reactions, cytosol, leaves the system: 5-Methylthio-5-deoxy-D-ribulose 1-phosphate; 2-Octaprenyl-6-hydroxyphenol; P-Cresol; 5'-deoxyribose; Molybdate; Siroheme.